Pyruvate metabolism in Microcystis aeruginosa PCC 9701
Subsystem of Microcystis_aeruginosa_PCC_9701_net_KBase_model (jackmeersman/ComputationalBiologyResearch), a genome-scale metabolic model of Microcystis aeruginosa PCC 9701. It holds 7 reactions and 8 genes.
The model file names no subsystems; reactions are grouped by the subsystem or pathway that their identifiers have in BiGG, VMH, KEGG or MetaCyc, so a group may be only a fragment of its pathway.

1. phosphate oxaloacetate carboxy lyase adding phosphatephosphoenolpyruvate forming, EC 4.1.1.31
   Phosphate + Oxaloacetate + H+ <=> H2O + CO2 + Phosphoenolpyruvate  (cytosol_0)
   Genes: kb|g.27461.CDS.1182

2. (S)-Lactate:ferricytochrome-c 2-oxidoreductase, EC 1.1.2.3
   2 Cytochrome c3+ + L-Lactate <=> Pyruvate + 2 H+ + 2 Cytochrome c2+  (cytosol_0)
   Genes: kb|g.27461.CDS.3643

3. ATP:pyruvate,water phosphotransferase, EC 2.7.9.2
   H2O + ATP + Pyruvate => Phosphate + AMP + Phosphoenolpyruvate + 3 H+  (cytosol_0)
   Genes: kb|g.27461.CDS.2226 or kb|g.27461.CDS.4162

4. (S)-Malate:NADP+ oxidoreductase(oxaloacetate-decarboxylating), EC 1.1.1.40
   NADP + L-Malate => NADPH + CO2 + Pyruvate  (cytosol_0)
   Genes: kb|g.27461.CDS.479

5. S lactate acetaldehyde lyase formate forming, EC 4.1.2.36
   L-Lactate <=> Formate + Acetaldehyde  (cytosol_0)
   Genes: kb|g.27461.CDS.4580

6. S Lactoylglutathione hydrolase, EC 3.1.2.6
   H2O + (R)-S-Lactoylglutathione => GSH + H+ + D-Lactate  (cytosol_0)
   Genes: kb|g.27461.CDS.3034

7. S Lactoylglutathione methylglyoxal lyase isomerizing, EC 4.4.1.5
   (R)-S-Lactoylglutathione <=> GSH + 2-Oxopropanal  (cytosol_0)
   Genes: kb|g.27461.CDS.4896